Lactobacillus plantarum strain RI-507 (Tjmoutinho/Lactobacillus): Fructose and mannose metabolism
Organism: Lactiplantibacillus plantarum
9 reactions and 11 genes.
The model file names no subsystems; reactions are grouped by the subsystem or pathway that their identifiers have in BiGG, VMH, KEGG or MetaCyc, so a group may be only a fragment of its pathway.

1. D-sorbitol-6-phosphate:NAD 2-oxidoreductase, EC 1.1.1.140
   NAD + Sorbitol 6-phosphate <-> NADH + H+ + D-fructose-6-phosphate  (cytosol)
   Genes: 1590_._372_._peg_._617 or 1590_._372_._peg_._617

2. ATP:6-deoxy-L-galactose 1-phosphotransferase, EC 2.7.1.52
   ATP + L-Fucose <-> ADP + H+ + L-Fucose 1-phosphate  (cytosol)
   Genes: 1590_._372_._peg_._879

3. ATP:D-fructose 1-phosphotransferase, EC 2.7.1.3
   ATP + D-Fructose <-> ADP + H+ + D-fructose-1-phosphate  (cytosol)
   Genes: 1590_._372_._peg_._2664

4. ATP:D-fructose-1-phosphate 6-phosphotransferase, EC 2.7.1.56
   ATP + D-fructose-1-phosphate <-> ADP + H+ + D-fructose-1,6-bisphosphate  (cytosol)
   Genes: 1590_._372_._peg_._879 or 1590_._372_._peg_._1600

5. D-Fructose 1-phosphate D-glyceraldehyde-3-phosphate-lyase, EC 4.1.2.13
   D-fructose-1-phosphate <-> Glycerone-phosphate + D-Glyceraldehyde  (cytosol)
   Genes: 1590_._372_._peg_._3281

6. L-Rhamnulose-1-phosphate lactaldehyde-lyase, EC 4.1.2.19
   L-Rhamnulose 1-phosphate <-> Glycerone-phosphate + L-Lactaldehyde  (cytosol)
   Genes: 1590_._372_._peg_._559 or (1590_._372_._peg_._2221 or 1590_._372_._peg_._534)

7. ATP:D-glyceraldehyde 3-phosphotransferase, EC 2.7.1.28
   ATP + D-Glyceraldehyde <-> ADP + H+ + Glyceraldehyde3-phosphate  (cytosol)
   Genes: 1590_._372_._peg_._2847

8. L-Rhamnose ketol-isomerase, EC 5.3.1.14
   L-Rhamnose <-> L-Rhamnulose  (cytosol)
   Genes: 1590_._372_._peg_._560 or 1590_._372_._peg_._560

9. ATP:L-rhamnulose 1-phosphotransferase, EC 2.7.1.5
   ATP + L-Rhamnulose <-> ADP + H+ + L-Rhamnulose 1-phosphate  (cytosol)
   Genes: 1590_._372_._peg_._562

Genes: 1590_._372_._peg_._2847, 1590_._372_._peg_._879, 1590_._372_._peg_._1600, 1590_._372_._peg_._562, 1590_._372_._peg_._617, 1590_._372_._peg_._2664, 1590_._372_._peg_._3281, 1590_._372_._peg_._560, 1590_._372_._peg_._559, 1590_._372_._peg_._2221, 1590_._372_._peg_._534